AGORA2 Escherichia coli P0304816 15: Reactions with no subsystem
Organism: Escherichia coli P0304816 15
38 reactions and 12 genes.

1. ATP synthase (four protons for one ATP), periplasmatic (ATPS4pp)
   ADP [cytosol] + 4 H+ [periplasm] + phosphate [cytosol] → ATP [cytosol] + H2O [cytosol] + 3 H+ [cytosol]

2. cytochrome oxidase bd (ubiquinol-8: 2 protons), periplasmatic (CYTBDpp)
   2 H+ [cytosol] + 0.5 O2 [cytosol] + Ubiquinol-8 [cytosol] → H2O [cytosol] + 2 H+ [periplasm] + Ubiquinone-8 [cytosol]

3. formate dehydrogenase (quinone-8: 2 protons), periplasmatic (FDH2pp)
   Formate [cytosol] + 3 H+ [cytosol] + Ubiquinone-8 [cytosol] → CO2 [cytosol] + 2 H+ [periplasm] + Ubiquinol-8 [cytosol]

4. FMNH2-dependent monooxygenase (FDMO), EC 1.14.14.5
   Reduced FMN + Isethionic acid + O2 → FMN + glycolaldehyde + H2O + H+ + Sulfite  (cytosol)
   Genes: ECP030481615_RS04760
   MetaNetX MNXR82815

5. FMNH2-dependent monooxygenase (methanesulfonate) (FDMO2), EC 1.14.14.34, 1.14.14.5, 1.14.14.
   Reduced FMN + methanesulfonate + O2 → formaldehyde + FMN + H2O + H+ + Sulfite  (cytosol)
   Genes: ECP030481615_RS04760
   MetaNetX MNXR82816

6. FMNH2-dependent monooxygenase (ethanesulfonate) (FDMO3)
   ethanesulfonate + Reduced FMN + O2 → Acetaldehyde + FMN + H2O + H+ + Sulfite  (cytosol)
   Genes: ECP030481615_RS04760
   MetaNetX MNXR82817

7. FMNH2-dependent monooxygenase (butanesulfonate) (FDMO4), EC 1.14.14.5
   butanesulfonate + Reduced FMN + O2 → Butanal + FMN + H2O + H+ + Sulfite  (cytosol)
   Genes: ECP030481615_RS04760
   MetaNetX MNXR82818

8. FMN-dependent monooxygenase (hexanesulfonate) (FDMO5)
   Reduced FMN + hexanesulfonate + O2 → FMN + H2O + H+ + hexanal + Sulfite  (cytosol)
   Genes: ECP030481615_RS04760
   MetaNetX MNXR94327

9. FMNH2-dependent monooxygenase (sulfoacetate) (FDMO6)
   Reduced FMN + O2 + sulfoacetate → FMN + glyoxylate + H2O + H+ + Sulfite  (cytosol)
   Genes: ECP030481615_RS04760
   MetaNetX MNXR82820

10. frdo (FRDO), EC 1.18.1.2
   Reduced ferredoxin + NADP+ → Oxidized ferredoxin + H+ + NADPH  (cytosol)
   Genes: ECP030481615_RS21340

11. hydrogen:ferredoxin oxidoreductase (HYD4), EC 1.12.7.2
   Reduced ferredoxin → Oxidized ferredoxin + Hydrogen  (cytosol)

12. hydrogenase (ubiquinone-8: 2 protons), periplasmatic (HYD1pp)
   Hydrogen [cytosol] + 2 H+ [cytosol] + Ubiquinone-8 [cytosol] → 2 H+ [periplasm] + Ubiquinol-8 [cytosol]

13. Hydrogenase (menaquinone8: 2 protons), periplasmatic (HYD2pp)
   Hydrogen [cytosol] + 2 H+ [cytosol] + Menaquinone 8 [cytosol] → 2 H+ [periplasm] + Menaquinol 8 [cytosol]

14. Cytochrome oxidase, proton pump (Menaquinol), periplasmatic (CYOmqpp)
   4 H+ [cytosol] + Menaquinol 8 [cytosol] + 0.5 O2 [cytosol] → H2O [cytosol] + 4 H+ [periplasm] + Menaquinone 8 [cytosol]

15. NADH dehydrogenase (menaquinone-8 & 0 protons) (NADH10), EC 1.6.5.3
   H+ + Menaquinone 8 + NADH → Menaquinol 8 + NAD+  (cytosol)
   Genes: ECP030481615_RS06070
   MetaNetX MNXR83428

16. cytochrome oxidase bd (menaquinol-8: 2 protons), periplasmatic (CYTBD2pp)
   2 H+ [cytosol] + Menaquinol 8 [cytosol] + 0.5 O2 [cytosol] → H2O [cytosol] + 2 H+ [periplasm] + Menaquinone 8 [cytosol]

17. bio1
   0.0079397 10-Formyltetrahydrofolate + 0.0079397 2-Demethylmenaquinone 8 + 0.0079397 5-Methyltetrahydrofolate + 0.0079397 acyl carrier protein + 0.0018061 Peptidoglycan polymer (n subunits) + 0.0079397 Adenosylcobalamin + 0.26756 L-alanine + 0.0079397 S-Adenosyl-L-methionine + 0.1934 L-arginine + 0.14833 L-asparagine + 0.14833 L-aspartate + 41.2914 ATP + 0.0079397 calcium(2+) + 0.0079397 Chloride + 0.0085871 cardiolipin (tetraoctadecanoyl, n-C18:0) + 0.0085871 cardiolipin (14-methyl-hexadecanoyl, anteiso-C17) + 0.0085871 cardiolipin (15-methyl-hexadecanoyl, iso-C17) + 0.0079397 CoA + 0.0079397 Co2+ + 0.025039 core oligosaccharide lipid A + 0.026124 CTP + 0.0079397 Cu2+ + 0.056954 L-cysteine + 0.013302 dATP + 0.013571 dCTP + 0.013571 dGTP + DNA replication + 0.02504 dTDP-L-rhamnose + 0.013302 dTTP + 0.0079397 FAD + 0.0079397 Fe2+ + 0.0079397 Fe3+ + 0.261 L-glutamine + 0.261 L-glutamate + 0.40933 Glycine + 0.0079397 Reduced glutathione + 0.042403 GTP + 41.257 H+ + 0.081948 L-histidine + 0.27043 L-isoleucine + 0.0079397 potassium + 0.02504 KDO(2)-lipid IV(A) with laurate + 0.34746 L-leucine + 0.3237 L-lysine + 0.1135 L-methionine + 0.0079397 magnesium + 0.0079397 Mn2+ + 0.0079397 Menaquinone 8 + 0.0079397 NAD+ + 0.0079397 NADP+ + 0.0085871 phosphatidylethanolamine (dioctadecanoyl, n-C18:0) + 0.0085871 Phosphatidylethanolamine (14-methyl-hexadecanoyl, anteiso-C17) + 0.0085871 Phosphatidylethanolamine (15-methyl-hexadecanoyl, iso-C17) + 0.0085871 Phosphatidylglycerol (dioctadecanoyl, n-C18:0) + 0.0085871 Phosphatidylglycerol (14-methyl-hexadecanoyl, anteiso-C17) + 0.0085871 Phosphatidylglycerol (15-methyl-hexadecanoyl, iso-C17) + 0.17619 L-phenylalanine + 0.0079397 Protoheme + 0.16103 L-proline + Protein biosynthesis + 0.0079397 Putrescine + 0.0079397 Pyridoxal 5-phosphate + 0.0079397 Ubiquinone-8 + 0.0079397 Riboflavin + RNA transcription + 0.21675 L-serine + 0.0079397 Siroheme + 0.0079397 sulfate + 0.0079397 Spermidine + 0.0079397 5,6,7,8-Tetrahydrofolate + 0.0079397 Thiamine diphosphate + 0.18684 L-threonine + 0.054496 L-tryptophan + 0.11104 L-tyrosine + 0.0018061 Undecaprenyl diphosphate + 0.028225 UTP + 0.30772 L-valine + 0.0079397 Zinc → 0.0072242 Peptidoglycan polymer (n-1 subunits) + 41.257 ADP + 0.0079397 apoprotein + Produced biomass + 0.0079397 Cobinamide + 0.0079397 5,6-Dimethylbenzimidazole + 45.354 H2O + 41.2491 phosphate + 0.18489 Diphosphate  (cytosol)

18. Dimethyl sulfoxide reductase (Menaquinol 8) (DMSOR1), EC 1.8.5.3
   Dimethyl sulfoxide + Menaquinol 8 → Dimethyl sulfide + H2O + Menaquinone 8  (cytosol)
   Genes: ECP030481615_RS04560 and ECP030481615_RS04550 and ECP030481615_RS04555
   MetaNetX MNXR26703

19. Dimethyl sulfoxide reductase (Menaquinol), periplasmatic (DMSORmqpp)
   Dimethyl sulfoxide [periplasm] + Menaquinol 8 [cytosol] → Dimethyl sulfide [periplasm] + H2O [periplasm] + Menaquinone 8 [cytosol]

20. Ammonia-forming cytochrome c nitrite reductase, periplasmic (Menaquinol), periplasmatic (NO2rPmqpp)
   2 H+ [periplasm] + 3 Menaquinol 8 [cytosol] + Nitrite [periplasm] → 2 H2O [periplasm] + 3 Menaquinone 8 [cytosol] + Ammonium [periplasm]

21. Nitrate reductase (Menaquinol-8), periplasmatic (NO3R2pp)
   2 H+ [cytosol] + Menaquinol 8 [cytosol] + Nitrate [cytosol] → H2O [cytosol] + 2 H+ [periplasm] + Menaquinone 8 [cytosol] + Nitrite [cytosol]

22. nitrite Reductase (NADH) (NTRIR2x), EC 1.7.1.15
   5 H+ + 3 NADH + Nitrite → 2 H2O + 3 NAD+ + Ammonium  (cytosol)
   Genes: 1116191.3.3607_49.peg
   MetaNetX MNXR83471

23. Nitrite reductase (NADP) (NTRIR2y), EC 1.7.1.4
   5 H+ + 3 NADPH + Nitrite → 2 H2O + 3 NADP+ + Ammonium  (cytosol)
   Genes: 1116191.3.3607_49.peg
   MetaNetX MNXR83472

24. Cytochrome c nitrite reductase (NTRIR5), EC 1.7.2.2
   6 Ferricytochrome c + 2 H2O + Ammonium ⇌ 6 Ferrocytochrome C + 8 H+ + Nitrite  (cytosol)
   Genes: ECP030481615_RS22100
   MetaNetX MNXR93873

25. Respiratory nitrate reductase, periplasmic (Menaquinol), periplasmatic (NO3rPmqpp)
   Menaquinol 8 [cytosol] + Nitrate [periplasm] → H2O [periplasm] + Menaquinone 8 [cytosol] + Nitrite [periplasm]

26. Ammonia-forming cytochrome c nitrite reductase, periplasmic (Ubiquinol), periplasmatic (NO2rPuqpp)
   2 H+ [periplasm] + Nitrite [periplasm] + 3 Ubiquinol-8 [cytosol] → 2 H2O [periplasm] + Ammonium [periplasm] + 3 Ubiquinone-8 [cytosol]

27. Trimethylamine N-oxide reductase (menaquinol 8) (TMAOR1), EC 1.6.6.9
   H+ + Menaquinol 8 + Trimethylamine N-oxide → H2O + Menaquinone 8 + trimethylamine  (cytosol)
   Genes: ECP030481615_RS04560 and ECP030481615_RS04550 and ECP030481615_RS04555
   MetaNetX MNXR26708

28. Trimethylamine N-oxide reductase menaquinol 8 (extracellular) irreversible, periplasmatic (TMAOR1epp)
   H+ [periplasm] + Menaquinol 8 [cytosol] + Trimethylamine N-oxide [periplasm] → H2O [periplasm] + Menaquinone 8 [cytosol] + trimethylamine [periplasm]

29. Trimethylamine N-oxide reductase demethylmenaquinol 8 (extracellular), periplasmatic (TMAOR2epp)
   2-Demethylmenaquinol 8 [cytosol] + H+ [periplasm] + Trimethylamine N-oxide [periplasm] ⇌ 2-Demethylmenaquinone 8 [cytosol] + H2O [periplasm] + trimethylamine [periplasm]

30. Hydrogenase (Demethylmenaquinone-8: 2 protons) (HYD3), EC 1.12.99.6
   2-Demethylmenaquinone 8 + Hydrogen → 2-Demethylmenaquinol 8  (cytosol)
   Genes: (ECP030481615_RS16375 or ECP030481615_RS04955) and (ECP030481615_RS16360 or ECP030481615_RS04960)
   MetaNetX MNXR69268

31. Dimethyl sulfoxide reductase (Demethylmenaquinol 8) (DMSOR2), EC 1.8.5.3
   2-Demethylmenaquinol 8 + Dimethyl sulfoxide → 2-Demethylmenaquinone 8 + Dimethyl sulfide + H2O  (cytosol)
   Genes: ECP030481615_RS04555 and ECP030481615_RS04550 and ECP030481615_RS04560
   MetaNetX MNXR26772

32. NADH dehydrogenase (demethylmenaquinone-8 & 0 protons) (NADH9), EC 1.6.5.3
   2-Demethylmenaquinone 8 + H+ + NADH → 2-Demethylmenaquinol 8 + NAD+  (cytosol)
   Genes: ECP030481615_RS06070
   MetaNetX MNXR26765

33. Dimethyl sulfoxide reductase (2-demethylmenaquinone), periplasmatic (DMSORdmqpp)
   2-Demethylmenaquinol 8 [cytosol] + Dimethyl sulfoxide [periplasm] → 2-Demethylmenaquinone 8 [cytosol] + Dimethyl sulfide [periplasm] + H2O [periplasm]

34. Trimethylamine N-oxide reductase (demethylmenaquinol 8) (TMAOR2), EC 1.6.6.9
   2-Demethylmenaquinol 8 + H+ + Trimethylamine N-oxide → 2-Demethylmenaquinone 8 + H2O + trimethylamine  (cytosol)
   Genes: ECP030481615_RS04560 and ECP030481615_RS04550 and ECP030481615_RS04555
   MetaNetX MNXR26771

35. NADH dehydrogenase (ubiquinone-8 ) (NADH5), EC 1.6.5.3
   H+ + NADH + Ubiquinone-8 → NAD+ + Ubiquinol-8  (cytosol)
   Genes: ECP030481615_RS06070
   MetaNetX MNXR83430

36. NADH dehydrogenase (ubiquinone-8 & 3.5 protons), periplasmatic (NADH6pp)
   4.5 H+ [cytosol] + NADH [cytosol] + Ubiquinone-8 [cytosol] → 3.5 H+ [periplasm] + NAD+ [cytosol] + Ubiquinol-8 [cytosol]

37. Nitrate reductase (Ubiquinol-8), periplasmatic (NO3R1pp)
   2 H+ [cytosol] + Nitrate [cytosol] + Ubiquinol-8 [cytosol] → H2O [cytosol] + 2 H+ [periplasm] + Nitrite [cytosol] + Ubiquinone-8 [cytosol]

38. Respiratory nitrate reductase, periplasmic (Ubiquinol), periplasmatic (NO3rPuqpp)
   Nitrate [periplasm] + Ubiquinol-8 [cytosol] → H2O [periplasm] + Nitrite [periplasm] + Ubiquinone-8 [cytosol]